A KEGG organism pathway
Organism: Acinetobacter baumannii LAC-4 (Prokaryotes > Bacteria > other Gammaproteobacteria > Acinetobacter)
Projected from a reference pathway through KEGG orthologs, so not all of it need apply to this organism.

Reaction sequence 1
Step 1: D-Fructose 6-phosphate + D-Glyceraldehyde 3-phosphate <=> D-Erythrose 4-phosphate + D-Xylulose 5-phosphate (R01067, EC 2.2.1.1). Catalysed by transketolase: ABLAC_23690.
Step 2: D-Erythrose 4-phosphate + D-Fructose 6-phosphate <=> Sedoheptulose 7-phosphate + D-Glyceraldehyde 3-phosphate. Sedoheptulose 7-phosphate + D-Glyceraldehyde 3-phosphate <=> D-Erythrose 4-phosphate + D-Fructose 6-phosphate (R08575, EC 2.2.1.2). Catalysed by transaldolase: ABLAC_14610.
Step 3: Sedoheptulose 7-phosphate + D-Glyceraldehyde 3-phosphate <=> D-Ribose 5-phosphate + D-Xylulose 5-phosphate (R01641, EC 2.2.1.1). Catalysed by transketolase: ABLAC_23690.
Step 4: D-Xylulose 5-phosphate <=> D-Ribulose 5-phosphate. D-Ribulose 5-phosphate <=> D-Xylulose 5-phosphate (R01529, EC 5.1.3.1). Catalysed by ribulose-phosphate 3-epimerase: ABLAC_31420.
Step 5: D-Ribulose 5-phosphate <=> D-Ribose 5-phosphate. D-Ribose 5-phosphate <=> D-Ribulose 5-phosphate (R01056, EC 5.3.1.6). Catalysed by ribose 5-phosphate isomerase A: ABLAC_27880.

Reaction sequence 2 (genes listed for only part of it)
Step 1: beta-D-Glucose 6-phosphate => D-Glucono-1,5-lactone 6-phosphate. Reaction R02736 or R10907. No gene is listed for this step.
Step 2: D-Glucono-1,5-lactone 6-phosphate => 6-Phospho-D-gluconate. D-Glucono-1,5-lactone 6-phosphate + H2O <=> 6-Phospho-D-gluconate (R02035, EC 3.1.1.31). Catalysed by 6-phosphogluconolactonase: ABLAC_14760.
Step 3: 6-Phospho-D-gluconate => D-Ribulose 5-phosphate. Reaction R01528 or R10221. No gene is listed for this step.
Step 4: D-Ribulose 5-phosphate <=> D-Xylulose 5-phosphate. Reaction R01529 (ABLAC_31420), as in step 4 of reaction sequence 1.
Step 5: From the product of step 3: D-Ribulose 5-phosphate <=> D-Ribose 5-phosphate. Reaction R01056 (ABLAC_27880), as in step 5 of reaction sequence 1.
Step 6: D-Ribose 5-phosphate + D-Xylulose 5-phosphate <=> Sedoheptulose 7-phosphate + D-Glyceraldehyde 3-phosphate. Reaction R01641 (ABLAC_23690), as in step 3 of reaction sequence 1.
Step 7: Sedoheptulose 7-phosphate + D-Glyceraldehyde 3-phosphate <=> D-Erythrose 4-phosphate + D-Fructose 6-phosphate. Reaction R08575 (ABLAC_14610), as in step 2 of reaction sequence 1.
Step 8: D-Erythrose 4-phosphate + D-Xylulose 5-phosphate <=> D-Fructose 6-phosphate + D-Glyceraldehyde 3-phosphate. Reaction R01067 (ABLAC_23690), as in step 1 of reaction sequence 1.
Step 9: D-Fructose 6-phosphate <=> alpha-D-Glucose 6-phosphate. alpha-D-Glucose 6-phosphate <=> D-Fructose 6-phosphate (R13199, EC 5.3.1.9). Catalysed by glucose-6-phosphate isomerase: ABLAC_36860.
Step 10: alpha-D-Glucose 6-phosphate <=> beta-D-Glucose 6-phosphate (R02739, EC 5.3.1.9). Catalysed by glucose-6-phosphate isomerase: ABLAC_36860.

Reaction sequence 3 (genes listed for only part of it)
Step 1: beta-D-Glucose 6-phosphate => D-Glucono-1,5-lactone 6-phosphate. Reaction R02736. No gene is listed for this step.
Step 2: D-Glucono-1,5-lactone 6-phosphate => 6-Phospho-D-gluconate. Reaction R02035 (ABLAC_14760), as in step 2 of reaction sequence 2.
Step 3: 6-Phospho-D-gluconate => 2-Dehydro-3-deoxy-6-phospho-D-gluconate. 6-Phospho-D-gluconate <=> 2-Dehydro-3-deoxy-6-phospho-D-gluconate + H2O (R02036, EC 4.2.1.12). Catalysed by phosphogluconate dehydratase: ABLAC_32990.
Step 4: 2-Dehydro-3-deoxy-6-phospho-D-gluconate <=> D-Glyceraldehyde 3-phosphate + Pyruvate (R05605, EC 4.1.2.14). Catalysed by 2-dehydro-3-deoxyphosphogluconate aldolase / (4S)-4-hydroxy-2-oxoglutarate aldolase: ABLAC_32980.

Further reactions
* D-Fructose 1,6-bisphosphate <=> D-Glyceraldehyde 3-phosphate. D-Fructose 1,6-bisphosphate <=> Glycerone phosphate + D-Glyceraldehyde 3-phosphate (R01068, EC 4.1.2.13). Catalysed by fructose-bisphosphate aldolase, class II: ABLAC_23960.
* D-Ribose 5-phosphate <=> 5-Phospho-alpha-D-ribose 1-diphosphate. ATP + D-Ribose 5-phosphate <=> AMP + 5-Phospho-alpha-D-ribose 1-diphosphate (R01049, EC 2.7.6.1). Catalysed by ribose-phosphate pyrophosphokinase: ABLAC_26690, ABLAC_30210.
* D-Glyceraldehyde 3-phosphate => 3-Phospho-D-glycerate. D-Glyceraldehyde 3-phosphate + NADP+ + H2O <=> 3-Phospho-D-glycerate + NADPH + H+ (R01058, EC 1.2.1.9). Catalysed by glyceraldehyde-3-phosphate dehydrogenase (NADP+): ABLAC_32950.
* D-Fructose 1,6-bisphosphate => D-Fructose 6-phosphate. D-Fructose 1,6-bisphosphate + H2O <=> D-Fructose 6-phosphate + Orthophosphate (R00762, EC 3.1.3.11). Catalysed by fructose-1,6-bisphosphatase I: ABLAC_09080.
* alpha-D-Glucose 6-phosphate <=> beta-D-Fructose 6-phosphate (R02740, EC 5.3.1.9). Catalysed by glucose-6-phosphate isomerase: ABLAC_36860.
* D-Gluconic acid => 6-Phospho-D-gluconate. ATP + D-Gluconic acid <=> ADP + 6-Phospho-D-gluconate (R01737, EC 2.7.1.12). Catalysed by gluconokinase: ABLAC_32960.
* D-Gluconic acid <=> 2-Keto-D-gluconic acid. D-Gluconic acid + NADP+ <=> 2-Keto-D-gluconic acid + NADPH + H+ (R01739, EC 1.1.1.215). Catalysed by glyoxylate/hydroxypyruvate/2-ketogluconate reductase: ABLAC_12550.
* alpha-D-Ribose 1-phosphate <=> D-Ribose 5-phosphate (R01057, EC 5.4.2.2). Catalysed by phosphomannomutase / phosphoglucomutase: ABLAC_29720.
* D-Glucose => D-Glucono-1,5-lactone. D-Glucose + Ubiquinone <=> D-Glucono-1,5-lactone + Ubiquinol (R06620, EC 1.1.5.2). Catalysed by quinoprotein glucose dehydrogenase: ABLAC_28280, ABLAC_06350.

The pathway described above: Pentose phosphate pathway - Acinetobacter baumannii LAC-4
KEGG pathway abal00030
Class: Metabolism > Carbohydrate metabolism

Modules complete in this genome
* PRPP biosynthesis, ribose-5P => PRPP (M00005)
* Pentose phosphate pathway, non-oxidative phase, fructose-6P => ribose-5P (M00007)
